Peptide metabolism in Coprococcus sp HPP0048
Subsystem of AGORA2 Coprococcus sp HPP0048, a genome-scale metabolic model of Coprococcus sp HPP0048, version 2.01. It holds 18 reactions and 4 genes.

1. Hydrolysis of L-alanyl-L-aspartate (ALAASP1c), EC 3.4.11.23
   L-alanyl-L-aspartate + H2O <=> L-alanine + L-aspartate  (cytosol)
   Genes: (HMPREF1216_RS09920 or HMPREF1216_RS11850) or HMPREF1216_RS08685 or HMPREF1216_RS09035
   MetaNetX MNXR63966

2. Hydrolysis of L-alanyl-L-glutamine (ALAGLN1c), EC 3.4.11.23
   L-alanyl-L-glutamine + H2O <=> L-alanine + L-glutamine  (cytosol)
   Genes: (HMPREF1216_RS09920 or HMPREF1216_RS11850) or HMPREF1216_RS08685 or HMPREF1216_RS09035
   MetaNetX MNXR63967

3. Hydrolysis of L-alanyl-L-glutamate (ALAGLU1c), EC 3.4.11.23
   L-alanyl-L-glutamate + H2O <=> L-alanine + L-glutamate  (cytosol)
   Genes: (HMPREF1216_RS09920 or HMPREF1216_RS11850) or HMPREF1216_RS08685 or HMPREF1216_RS09035
   MetaNetX MNXR46338

4. Hydrolysis of L-alanylglycine (ALAGLY1c), EC 3.4.11.23
   L-alanylglycine + H2O <=> L-alanine + Glycine  (cytosol)
   Genes: (HMPREF1216_RS11850 or HMPREF1216_RS09920) or HMPREF1216_RS08685 or HMPREF1216_RS09035
   MetaNetX MNXR63968

5. Hydrolysis of L-alanyl-L-histidine (ALAHIS1c), EC 3.4.11.23
   L-alanyl-L-histidine + H2O <=> L-alanine + L-histidine  (cytosol)
   Genes: (HMPREF1216_RS09920 or HMPREF1216_RS11850) or HMPREF1216_RS08685 or HMPREF1216_RS09035
   MetaNetX MNXR63969

6. Hydrolysis of L-alanyl-L-leucine (ALALEU1c), EC 3.4.11.23
   L-alanyl-L-leucine + H2O <=> L-alanine + L-leucine  (cytosol)
   Genes: (HMPREF1216_RS09920 or HMPREF1216_RS11850) or HMPREF1216_RS08685 or HMPREF1216_RS09035
   MetaNetX MNXR14387

7. Hydrolysis of L-alanyl-L-threonine (ALATHR1c), EC 3.4.11.23
   L-alanyl-L-threonine + H2O <=> L-alanine + L-threonine  (cytosol)
   Genes: (HMPREF1216_RS09920 or HMPREF1216_RS11850) or HMPREF1216_RS08685 or HMPREF1216_RS09035
   MetaNetX MNXR80879

8. Hydrolysis of L-methionyl-L-alanine (METALA1c), EC 3.4.11.23
   H2O + L-methionyl-L-alanine <=> L-alanine + L-methionine  (cytosol)
   Genes: (HMPREF1216_RS11850 or HMPREF1216_RS09920) or HMPREF1216_RS08685 or HMPREF1216_RS09035
   MetaNetX MNXR80876

9. Hydrolysis of Glycyl-L-methionine (GLYMET1c), EC 3.4.11.23
   Glycyl-L-methionine + H2O <=> Glycine + L-methionine  (cytosol)
   Genes: (HMPREF1216_RS09920 or HMPREF1216_RS11850) or HMPREF1216_RS08685 or HMPREF1216_RS09035
   MetaNetX MNXR63965

10. Hydrolysis of Glycyl-L-asparagine (GLYASN1c), EC 3.4.11.23
   Glycyl-L-asparagine + H2O <=> L-asparagine + Glycine  (cytosol)
   Genes: (HMPREF1216_RS11850 or HMPREF1216_RS09920) or HMPREF1216_RS08685 or HMPREF1216_RS09035
   MetaNetX MNXR63971

11. Hydrolysis of Glycyl-L-aspartate (GLYASP1c), EC 3.4.11.23
   Glycyl-L-aspartate + H2O <=> L-aspartate + Glycine  (cytosol)
   Genes: (HMPREF1216_RS09920 or HMPREF1216_RS11850) or HMPREF1216_RS08685 or HMPREF1216_RS09035
   MetaNetX MNXR63975

12. Hydrolysis of Glycyl-L-glutamine (GLYGLN1c), EC 3.4.11.23
   Glycyl-L-glutamine + H2O <=> L-glutamine + Glycine  (cytosol)
   Genes: (HMPREF1216_RS09920 or HMPREF1216_RS11850) or HMPREF1216_RS08685 or HMPREF1216_RS09035
   MetaNetX MNXR63972

13. Hydrolysis of Glycyl-L-glutamate (GLYGLU1c), EC 3.4.11.23
   Glycyl-L-glutamate + H2O <=> L-glutamate + Glycine  (cytosol)
   Genes: (HMPREF1216_RS11850 or HMPREF1216_RS09920) or HMPREF1216_RS08685 or HMPREF1216_RS09035
   MetaNetX MNXR63973

14. Hydrolysis of Glycylleucine (GLYLEUHYDROc), EC 3.4.11.2
   Glycylleucine + H2O <=> Glycine + L-leucine  (cytosol)
   Genes: (HMPREF1216_RS11850 or HMPREF1216_RS09920) or HMPREF1216_RS08685 or HMPREF1216_RS09035
   MetaNetX MNXR100349

15. Hydrolysis of Glycylphenylalanine (GLYPHEHYc), EC 3.4.11.2
   Glycylphenylalanine + H2O <=> Glycine + L-phenylalanine  (cytosol)
   Genes: (HMPREF1216_RS11850 or HMPREF1216_RS09920) or HMPREF1216_RS08685 or HMPREF1216_RS09035
   MetaNetX MNXR100357

16. Hydrolysis of Prolylglycine (GLYPROPRO1c), EC 3.4.13.18
   Glycylproline + H2O <=> Glycine + L-proline  (cytosol)
   Genes: (HMPREF1216_RS09920 or HMPREF1216_RS11850) or HMPREF1216_RS08685 or HMPREF1216_RS09035
   MetaNetX MNXR100360

17. Hydrolysis of Glycyl-L-tyrosine (GLYTYR1c), EC 3.4.11.23
   Glycyl-L-tyrosine + H2O <=> Glycine + L-tyrosine  (cytosol)
   Genes: (HMPREF1216_RS09920 or HMPREF1216_RS11850) or HMPREF1216_RS08685 or HMPREF1216_RS09035
   MetaNetX MNXR29607

18. Gly-Cys aminopeptidase (AMPTASEGC)
   Gly-Cys + H2O => L-cysteine + Glycine  (cytosol)
   Genes: (HMPREF1216_RS11850 or HMPREF1216_RS09920) or HMPREF1216_RS08685 or HMPREF1216_RS09035
   MetaNetX MNXR29604

Genes: HMPREF1216_RS09920, HMPREF1216_RS11850, HMPREF1216_RS08685, HMPREF1216_RS09035